A KEGG organism pathway
Organism: Leptolyngbya sp. BL0902 (Prokaryotes > Bacteria > Cyanobacteriota > Leptolyngbya)
Genes are placed on KEGG's reference pathway by orthology. The organism may not use every step.
Only part of this genome's gene assignments is listed here.

Reactions
L-Valine <=> 3-Methyl-2-oxobutanoic acid. L-Valine + 2-Oxoglutarate <=> 3-Methyl-2-oxobutanoic acid + L-Glutamate (R01214, EC 2.6.1.42). Catalysed by branched-chain amino acid aminotransferase: GFS31_05330.
(R)-Pantoate + beta-Alanine => Pantothenate. ATP + (R)-Pantoate + beta-Alanine <=> AMP + Diphosphate + Pantothenate (R02473, EC 6.3.2.1). Catalysed by pantoate ligase / CMP/dCMP kinase: GFS31_25920.
Pyruvate => (S)-2-Acetolactate. (S)-2-Acetolactate + CO2 <=> 2 Pyruvate (R00226, EC 2.2.1.6). Catalysed by acetolactate synthase I/III small subunit: GFS31_17770.

The pathway described above: Pantothenate and CoA biosynthesis - Leptolyngbya sp. BL0902
KEGG pathway lepb00770
Class: Metabolism > Metabolism of cofactors and vitamins

Modules complete in this genome
Valine/isoleucine biosynthesis, pyruvate => valine / 2-oxobutanoate => isoleucine (M00019)
